Pyruvate metabolism in Streptococcus pneumoniae 4027 06
Subsystem of AGORA2 Streptococcus pneumoniae 4027 06, a genome-scale metabolic model of Streptococcus pneumoniae 4027 06, version 2.01. It holds 15 reactions and 18 genes.

1. acetaldehyde dehydrogenase (acetylating), EC 1.2.1.10
   Acetaldehyde + CoA + NAD+ <=> Acetyl-CoA + H+ + NADH  (cytosol)
   Genes: SPAR123_RS12740
   MetaNetX MNXR353

2. Acetyl-CoA:carbon-dioxide ligase (ADP-forming), EC 6.4.1.2
   Acetyl-CoA + Carboxybiotin-carboxyl-carrier protein => Holocarboxylase (biotin covalent bound to Lys residue of apoC) + Malonyl-CoA  (cytosol)
   Genes: SPAR123_RS05370 and SPAR123_RS05375
   MetaNetX MNXR48676

3. phosphotransacetylase, EC 2.3.1.8
   Acetyl-CoA + phosphate <=> Acetyl phosphate + CoA  (cytosol)
   Genes: SPAR123_RS08405
   MetaNetX MNXR4502

4. acetate kinase, EC 2.7.2.1
   Acetate + ATP <=> Acetyl phosphate + ADP  (cytosol)
   Genes: SPAR123_RS12825
   MetaNetX MNXR390

5. alcohol dehydrogenase (glycerol), EC 1.1.1.1
   D-Glyceraldehyde + H+ + NADH <=> Glycerol + NAD+  (cytosol)
   Genes: SPAR123_RS12740 or SPAR123_RS11750 or SPAR123_RS04785
   MetaNetX MNXR68334

6. Lactaldehyde Dehydrogenase, EC 1.2.1.22
   H2O + (S)-lactaldehyde + NAD+ => 2 H+ + L-lactate + NADH  (cytosol)
   Genes: SPAR123_RS13465
   Rhea 14280; KEGG R01446; MetaNetX MNXR101018

7. L-Lactate dehydrogenase, irreversible
   2 Ferricytochrome c + L-lactate => 2 Ferrocytochrome C + 2 H+ + Pyruvate  (cytosol)
   Genes: SPAR123_RS08850

8. pyruvate formate lyase, EC 2.3.1.54
   CoA + Pyruvate => Acetyl-CoA + Formate  (cytosol)
   Genes: (SPAR123_RS05515 or SPAR123_RS04625) or (SPAR123_RS12420 or SPAR123_RS04595)
   MetaNetX MNXR4175

9. pyruvate oxidase, EC 1.2.3.3
   H+ + O2 + phosphate + Pyruvate => Acetyl phosphate + CO2 + Hydrogen peroxide  (cytosol)
   Genes: SPAR123_RS06615
   MetaNetX MNXR4372

10. L-Lactate dehydrogenase (ubiquinone), EC 1.1.2.3
   L-lactate + Ubiquinone-8 => Pyruvate + Ubiquinol-8  (cytosol)
   Genes: SPAR123_RS08850
   MetaNetX MNXR55668

11. L-Lactate dehydrogenase (menaquinone), EC 1.1.2.3
   L-lactate + Menaquinone 8 => Menaquinol 8 + Pyruvate  (cytosol)
   Genes: SPAR123_RS08850
   MetaNetX MNXR69304

12. phosphoenolpyruvate carboxylase, reversible, EC 4.1.1.31
   H+ + Oxaloacetate + phosphate <=> CO2 + H2O + Phosphoenolpyruvate  (cytosol)
   Genes: SPAR123_RS08255
   MetaNetX MNXR4381

13. Dihydroxyacetone phosphotransferase, EC 2.7.1.121
   glycerone + Phosphoenolpyruvate => Dihydroxyacetone phosphate + Pyruvate  (cytosol)
   Genes: SPAR123_RS08660 or SPAR123_RS08660
   MetaNetX MNXR1539

14. Hydroxyacylglutathione Hydrolase, EC 3.1.2.6
   H2O + (R)-S-lactoylglutathionate(1-) => Reduced glutathione + H+ + D-lactate  (cytosol)
   Genes: SPAR123_RS10675
   Rhea 25248; KEGG R01736; MetaNetX MNXR100353

15. Lactoylglutathione Lyase, EC 4.4.1.5
   Reduced glutathione + methylglyoxal => (R)-S-lactoylglutathionate(1-)  (cytosol)
   Genes: SPAR123_RS07755
   Rhea 19072; KEGG R02530; MetaNetX MNXR100355

Genes: SPAR123_RS12740, SPAR123_RS05370, SPAR123_RS05375, SPAR123_RS12825, SPAR123_RS11750, SPAR123_RS04785, SPAR123_RS08660, SPAR123_RS10675, SPAR123_RS13465, SPAR123_RS07755, SPAR123_RS08850, SPAR123_RS05515, SPAR123_RS04625, SPAR123_RS12420, SPAR123_RS04595, SPAR123_RS08255, SPAR123_RS08405, SPAR123_RS06615